# Cardiolipin Biosynthesis CL(18:1(9Z)/18:0/18:2(9Z,12Z)/18:0) (SMP0094432, PW095453)

Organism: Rattus norvegicus
Category: Metabolic

## Summary
Cardiolipin (CL) is an important component of the inner mitochondrial membrane where it constitutes about 20% of the total lipid composition. It is essential for the optimal function of numerous enzymes that are involved in mitochondrial energy metabolism (Wikipedia). Cardiolipin biosynthesis occurs mainly in the mitochondria, but there also exists an alternative synthesis route for CDP-diacylglycerol that takes place in the endoplasmic reticulum. This second route may supplement this pathway. All membrane-localized enzymes are coloured dark green in the image. First, dihydroxyacetone phosphate (or glycerone phosphate) from glycolysis is used by the cytosolic enzyme glycerol-3-phosphate dehydrogenase [NAD(+)] to synthesize sn-glycerol 3-phosphate. Second, the mitochondrial outer membrane enzyme glycerol-3-phosphate acyltransferase esterifies an acyl-group to the sn-1 position of sn-glycerol 3-phosphate to form 1-acyl-sn-glycerol 3-phosphate (lysophosphatidic acid or LPA). Third, the enzyme 1-acyl-sn-glycerol-3-phosphate acyltransferase converts LPA into phosphatidic acid (PA or 1,2-diacyl-sn-glycerol 3-phosphate) by esterifying an acyl-group to the sn-2 position of the glycerol backbone. PA is then transferred to the inner mitochondrial membrane to continue cardiolipin synthesis. Fourth, magnesium-dependent phosphatidate cytidylyltransferase catalyzes the conversion of PA into CDP-diacylglycerol. Fifth, CDP-diacylglycerol--glycerol-3-phosphate 3-phosphatidyltransferase synthesizes phosphatidylglycerophosphate (PGP). Sixth, phosphatidylglycerophosphatase and protein-tyrosine phosphatase dephosphorylates PGP to form phosphatidylglycerol (PG). Last, cardiolipin synthase catalyzes the synthesis of cardiolipin by transferring a phosphatidyl group from a second CDP-diacylglycerol to PG. It requires a divalent metal cation cofactor.

## Steps
1. NADH + Dihydroxyacetone phosphate + Hydrogen Ion => NAD + Glycerol 3-phosphate; enzyme: Glycerol-3-phosphate dehydrogenase [NAD(+)], cytoplasmic (Gpd1l)
2. Oleoyl-CoA + Glycerol 3-phosphate => Coenzyme A + LPA(18:1(9Z)/0:0); enzyme: Glycerol-3-phosphate acyltransferase 2, mitochondrial (Gpat2)
3. LPA(18:1(9Z)/0:0) + Stearoyl-CoA => Coenzyme A + PA(18:1(9Z)/18:0); enzyme: 1-acylglycerol-3-phosphate O-acyltransferase 1
4. Transport: PA(18:1(9Z)/18:0) [Mitochondrial Outer Membrane] => PA(18:1(9Z)/18:0) [Mitochondrial Inner Membrane]
5. Cytidine triphosphate + PA(18:1(9Z)/18:0) => CDP-DG(18:1(9Z)/18:0) + Pyrophosphate; enzyme: Phosphatidate cytidylyltransferase (Cds2); EC 2.7.7.41
6. CDP-DG(18:1(9Z)/18:0) + Glycerol 3-phosphate => Cytidine monophosphate + PGP(18:1(9Z)/18:0); enzyme: CDP-diacylglycerol--glycerol-3-phosphate 3-phosphatidyltransferase (Pgs1); EC 2.7.8.5
7. Water + PGP(18:1(9Z)/18:0) => PG(18:1(9Z)/18:0) + Phosphate; enzyme: Phosphatidylglycerophosphatase and protein-tyrosine phosphatase 1 (Ptpmt1)
8. PG(18:1(9Z)/18:0) + CDP-DG(18:2(9Z,12Z)/18:0) => Cytidine monophosphate + CL(18:1(9Z)/18:0/18:2(9Z,12Z)/18:0); enzyme: Cardiolipin synthase (CMP-forming) (Crls1)

## Linked pathways
Glycolysis via Dihydroxyacetone phosphate

## Proteins
Phosphatidate cytidylyltransferase (Cds2, G3V8W2); Phosphatidylglycerophosphatase and protein-tyrosine phosphatase 1 (Ptpmt1, G3V7B6); CDP-diacylglycerol--glycerol-3-phosphate 3-phosphatidyltransferase (Pgs1, D4A5W8); Cardiolipin synthase (CMP-forming) (Crls1, Q5U2V5); Glycerol-3-phosphate dehydrogenase [NAD(+)] (Gpd1l, D3ZAP9); Glycerol-3-phosphate acyltransferase 2, mitochondrial (Gpat2, D3ZI76); 1-acylglycerol-3-phosphate O-acyltransferase 1

## Metabolites
CDP-DG(18:1(9Z)/18:0); CDP-DG(18:2(9Z,12Z)/18:0); CL(18:1(9Z)/18:0/18:2(9Z,12Z)/18:0); Coenzyme A; Cytidine monophosphate; Cytidine triphosphate; Dihydroxyacetone phosphate; Glycerol 3-phosphate; Hydrogen Ion; LPA(18:1(9Z)/0:0); NAD; NADH; Oleoyl-CoA; PA(18:1(9Z)/18:0); PG(18:1(9Z)/18:0); PGP(18:1(9Z)/18:0); Phosphate; Pyrophosphate; Stearoyl-CoA; Water